One subsystem of EMBL GEMs Clostridium senegalense JC122 type strain JC122, a genome-scale metabolic model of Clostridium senegalense JC122 type strain JC122: 38 reactions.
The model file names no subsystems; reactions are grouped by the subsystem or pathway that their identifiers have in BiGG, VMH, KEGG or MetaCyc, so a group may be only a fragment of its pathway.

reaction | equation | compartment | EC | gene rule | PMID
23cAMP transport via diffusion (extracellular to periplasm) | 2',3'-Cyclic AMP [extracellular space] <=> 2',3'-Cyclic AMP [periplasm] | several | - | - | -
23cCMP transport via diffusion (extracellular to periplasm) | 2',3'-Cyclic CMP [extracellular space] <=> 2',3'-Cyclic CMP [periplasm] | several | - | - | -
23cGMP transport via diffusion (extracellular to periplasm) | 2',3'-Cyclic GMP [extracellular space] <=> 2',3'-Cyclic GMP [periplasm] | several | - | - | -
23cUMP transport via diffusion (extracellular to periplasm) | 2',3'-Cyclic UMP [extracellular space] <=> 2',3'-Cyclic UMP [periplasm] | several | - | - | -
LalaDgluMdap (tripeptide) transport via diffusion (extracellular to periplasm) | L-alanine-D-glutamate-meso-2,6-diaminoheptanedioate [extracellular space] <=> L-alanine-D-glutamate-meso-2,6-diaminoheptanedioate [periplasm] | several | - | - | -
LalaDgluMdapDala (pentapeptide) transport via diffusion (extracellular to periplasm) | L-alanine-D-glutamate-meso-2,6-diaminoheptanedioate-D-alanine [extracellular space] <=> L-alanine-D-glutamate-meso-2,6-diaminoheptanedioate-D-alanine [periplasm] | several | - | - | -
Acetoacetate transport via diffusion (extracellular to periplasm) | Acetoacetate [extracellular space] <=> Acetoacetate [periplasm] | several | - | - | -
Acetate transport via diffusion (extracellular to periplasm) | Acetate [extracellular space] <=> Acetate [periplasm] | several | - | - | -
Adenine transport via diffusion (extracellular to periplasm) | Adenine [extracellular space] <=> Adenine [periplasm] | several | - | - | -
D-alanyl-D-alanine (DalaDala) transport via diffusion (extracellular to periplasm) | D-Alanyl-D-alanine [extracellular space] <=> D-Alanyl-D-alanine [periplasm] | several | - | - | -
L-alanine transport via diffusion (extracellular to periplasm) | L-Alanine [extracellular space] <=> L-Alanine [periplasm] | several | - | - | -
GlcNAc-anhMurNAc transport via diffusion (extracellular to periplasm) | N-Acetyl-D-glucosamine(anhydrous)N-Acetylmuramic acid [extracellular space] <=> N-Acetyl-D-glucosamine(anhydrous)N-Acetylmuramic acid [periplasm] | several | - | - | -
L-aspartate transport via diffusion (extracellular to periplasm) | L-Aspartate [extracellular space] <=> L-Aspartate [periplasm] | several | - | - | -
Butyrate transport via diffusion (extracellular to periplasm) | Butyrate (n-C4:0) [extracellular space] <=> Butyrate (n-C4:0) [periplasm] | several | - | - | -
Cadmium (Cd+2) transport via diffusion (extracellular to periplasm) | Cadmium [extracellular space] <=> Cadmium [periplasm] | several | - | - | -
Chloride (Cl-1) transport via diffusion (extracellular to periplasm) | Chloride [extracellular space] <=> Chloride [periplasm] | several | - | - | -
Copper (Cu+2) transport via diffusion (extracellular to periplasm) | Cu2+ [extracellular space] <=> Cu2+ [periplasm] | several | - | - | -
L-cysteine transport via diffusion (extracellular to periplasm) | L-Cysteine [extracellular space] <=> L-Cysteine [periplasm] | several | - | - | -
Cytidine transport via diffusion (extracellular to periplasm) | Cytidine [extracellular space] <=> Cytidine [periplasm] | several | - | - | -
D-Alanine transport via diffusion (extracellular to periplasm) | D-Alanine [extracellular space] <=> D-Alanine [periplasm] | several | - | - | -
D-arabinose transport via diffusion (extracellular to periplasm) | D Arabinose [extracellular space] <=> D Arabinose [periplasm] | several | - | - | -
Formaldehyde transport via diffusion (extracellular to periplasm) | Formaldehyde [extracellular space] <=> Formaldehyde [periplasm] | several | - | - | -
Fumarate transport via diffusion (extracellular to periplasm) | Fumarate [extracellular space] <=> Fumarate [periplasm] | several | - | - | -
D-galacturonate transport via diffusion (extracellular to periplasm) | D-Galacturonate [extracellular space] <=> D-Galacturonate [periplasm] | several | - | - | -
D-glucuronat transport via diffusion (extracellular to periplasm) | D-Glucuronate [extracellular space] <=> D-Glucuronate [periplasm] | several | - | - | -
Glycine transport via diffusion (extracellular to periplasm) | Glycine [extracellular space] <=> Glycine [periplasm] | several | - | - | -
Guanosine transport via diffusion (extracellular to periplasm) | Guanosine [extracellular space] <=> Guanosine [periplasm] | several | - | - | -
H2O transport via diffusion (extracellular to periplasm) | H2O [extracellular space] <=> H2O [periplasm] | several | - | none (spontaneous) | -
Hexanoate transport via diffusion (extracellular to periplasm) | Hexanoate (n-C6:0) [extracellular space] <=> Hexanoate (n-C6:0) [periplasm] | several | - | - | -
L-alanyl-L-glutamate transport via diffusion (extracellular to periplasm) | L-alanine-L-glutamate [extracellular space] <=> L-alanine-L-glutamate [periplasm] | several | - | - | -
Magnesium (Mg+2) transport via diffusion (extracellular to periplasm) | Magnesium [extracellular space] <=> Magnesium [periplasm] | several | - | - | -
Ammonia transport via diffusion (extracellular to periplasm) | Ammonium [extracellular space] <=> Ammonium [periplasm] | several | - | none (spontaneous) | -
Nitrite transport via diffusion (extracellular to periplasm) | Nitrite [extracellular space] <=> Nitrite [periplasm] | several | - | - | -
Nitric oxide transport via diffusion (extracellular to periplasm) | Nitric oxide [extracellular space] <=> Nitric oxide [periplasm] | several | - | - | -
Phosphate transport via diffusion (extracellular to periplasm) | Phosphate [extracellular space] <=> Phosphate [periplasm] | several | - | - | -
Putrescine transport via diffusion (extracellular to periplasm) | Putrescine [extracellular space] <=> Putrescine [periplasm] | several | - | - | -
L-serine transport via diffusion (extracellular to periplasm) | L-Serine [extracellular space] <=> L-Serine [periplasm] | several | - | - | -
L-valine transport via diffusion (extracellular to periplasm) | L-Valine [extracellular space] <=> L-Valine [periplasm] | several | - | - | -

Subsystem: Transport, Outer Membrane Porin